Path2Models BMID000000140716: Synthesis and degradation of ketone bodies
Organism: Synechocystis sp. PCC 6803 substr. PCC-N
1 reaction and 1 gene.
The model assigns no subsystems; reactions are grouped by the KEGG pathway of their KEGG reaction, so a group may be only a fragment of its pathway. Arrows are two-way because the pipeline did not curate directions.

1. Acetyl-CoA:acetyl-CoA C-acetyltransferase (MNXR341_i), EC 2.3.1.16, 2.3.1.9
   CoA + acetoacetyl-CoA(4-) <-> 2 acetyl-CoA(4-)  (intracellular)
   Genes: SYNPCCN_1305